One subsystem of AGORA2 Cutibacterium acnes HL096PA1, a genome-scale metabolic model of Cutibacterium acnes HL096PA1, version 2.01: 9 reactions and 10 genes.

- Acetyl-CoA + L-glutamate -> N-acetyl-L-glutamate(2-) + Coenzyme A + proton in the cytosol. N-acetylglutamate synthase (EC 2.3.1.1), encoded by 1134454.3.920_19_1.peg or 1134454.3.920_19_1.peg.
- N(2)-acetyl-L-ornithine + Water <-> Acetate + Ornithine in the cytosol. Acetylornithine deacetylase, reversible (EC 3.5.1.14, 3.5.1.16), encoded by 1134454.3.922_8.peg.
- L-arginine + Glycine <-> guanidinoacetic acid + Ornithine in the cytosol. Glycine Amidinotransferase, Cytosolic (EC 2.1.4.1), encoded by PAGK_RS02425 or WP_002520051.1.
- Carbamoyl phosphate + Ornithine <-> L-citrulline + proton + hydrogenphosphate in the cytosol. ornithine carbamoyltransferase (EC 2.1.3.3), encoded by 1134454.3.1687_21.peg.
- proton + Ornithine -> Carbon dioxide + Putrescine in the cytosol. Ornithine Decarboxylase (EC 4.1.1.17), encoded by WP_002516817.1 or PAGK_RS04735.
- S-Adenosylmethioninamine + Putrescine -> 5-Methylthioadenosine + proton + Spermidine in the cytosol. Spermidine Synthase (EC 2.5.1.16), encoded by WP_002519472.1.
- 2-acetamido-5-oxopentanoate + Nicotinamide adenine dinucleotide phosphate + hydrogenphosphate <-> N-acetyl-L-gamma-glutamyl phosphate(3-) + proton + Nicotinamide adenine dinucleotide phosphate - reduced in the cytosol. N-acetyl-g-glutamyl-phosphate reductase (EC 1.2.1.38), encoded by 1134454.3.921.peg.
- L-arginine + Water -> Ornithine + Urea in the cytosol. Arginase (EC 3.5.3.1), encoded by WP_002519715.1.
- L-Glutamate 5-semialdehyde -> 1-Pyrroline-5-carboxylate + Water + proton in the cytosol. L-Glutamate 5-Semialdehyde Dehydratase (Spontaneous), no gene assigned.

Subsystem: Urea cycle